# Bacterial secretion system - Solibacillus silvestris DSM 12223
KEGG pathway ssil03070
Organism: Solibacillus silvestris DSM 12223 (Prokaryotes > Bacteria > Bacilli > Solibacillus)
The steps and any description are KEGG's general ones. This genome's genes are matched to them by orthology.
Class: Environmental Information Processing > Membrane transport

Gram-negative bacteria secrete a wide range of proteins whose functions include biogenesis of organelles, such as pilli and flagella, nutrient acquisition, virulence, and efflux of drugs and other toxins. Six distinct secretion systems have been shown to mediate protein export through the inner and outer membranes of Gram-negative bacteria. These pathways are highly conserved throughout the Gram-negative bacterial species. In Gram-positive bacteria, secreted proteins are commonly translocated across the single membrane by the Sec pathway or the two-arginine (Tat) pathway.

Genes:
SOLI23_11305: preprotein translocase subunit SecD [K12257]
SOLI23_17815: preprotein translocase subunit SecE [K03073]
SOLI23_14760: preprotein translocase subunit SecG [K03075]
SOLI23_17600: preprotein translocase subunit SecY [K03076]
SOLI23_11325: preprotein translocase subunit YajC [K03210]
SOLI23_05525: OxaA precursor [K03217]
SOLI23_18280: OxaA precursor [K03217]
secA (SOLI23_02025): accessory Sec system translocase SecA2 [K03070; EC 7.4.2.8]
SOLI23_02215: preprotein translocase subunit SecA [K03070; EC 7.4.2.8]
SOLI23_03415: signal recognition particle-docking protein FtsY [K03110]
SOLI23_03460: signal recognition particle protein [K03106; EC 3.6.5.4]
SOLI23_16585: translocase [K03116]
SOLI23_16580: preprotein translocase subunit TatC [K03118]
